Purine metabolism in an organism or community that the file does not name
Subsystem of SRR9205920.asm1 (Gibbons-Lab/2021_microbiome_course_data), a genome-scale metabolic model of an organism or community that the file does not name. It holds 11 reactions and 7 genes.
The model file names no subsystems; reactions are grouped by the subsystem or pathway that their identifiers have in BiGG, VMH, KEGG or MetaCyc, so a group may be only a fragment of its pathway.

1. DGTP:pyruvate 2-O-phosphotransferase, cytosol, EC 2.7.1.40
   DGDP + H+ + Phosphoenolpyruvate -> DGTP + Pyruvate  (cytosol)
   Genes: k141_251_56

2. Allantoin transport in via proton symport
   Allantoin [extracellular space] + H+ [extracellular space] -> Allantoin [cytosol] + H+ [cytosol]

3. ANTDR
   ATP + Reduced FMN -> DATP + FMN C17H19N4O9P + H2O  (cytosol)
   Genes: k141_13_24

4. AP3S
   ADP + ATP + 4 H+ -> P1,P3-Bis(5-adenosyl) triphosphate + Diphosphate  (cytosol)
   Genes: k141_262_16

5. TPHAP
   H2O + P1,P3-Bis(5-adenosyl) triphosphate -> ADP + AMP + 5 H+  (cytosol)

6. Deoxyguanosine kinase, EC 2.7.1.113, 2.7.1.145, 2.7.1.74
   ATP + Deoxyguanosine -> ADP + DGMP + H+  (cytosol)
   Genes: k141_12_33

7. GDPDPKE
   ATP + GTP + 6 H+ -> AMP + PppGpp  (cytosol)
   Genes: k141_28_39

8. PPGPPDPE
   H2O + PppGpp -> GTP + 7 H+ + Diphosphate  (cytosol)
   Genes: k141_28_39

9. Nucleoside diphosphate kinase  ATPIDP, EC 2.7.4.6
   ATP + IDP <-> ADP + ITP  (cytosol)
   Genes: k141_103_88 or k141_61_4

10. RNTR2_2
   Reduced FMN + GTP -> DGTP + FMN C17H19N4O9P + H2O  (cytosol)
   Genes: k141_13_24

11. DATP:pyruvate O2-phosphotransferase Purine metabolism EC:2.7.1.40
   DADP + H+ + Phosphoenolpyruvate -> DATP + Pyruvate  (cytosol)
   Genes: k141_251_56